Exchange/demand reaction in Streptococcus sp. 2_1_36FAA
Subsystem of AGORA 1.03 Streptococcus sp. 2_1_36FAA, a genome-scale metabolic model of Streptococcus sp. 2_1_36FAA. It holds 107 reactions and 116 genes.

1. Demand for ATP, Cytosolic
   ATP + Water => ADP + proton + hydrogenphosphate  (cytosol)

2. DNA replication
   => DNA replication  (cytosol)
   Genes: (469609.3.peg.1017 and 469609.3.peg.1101 and 469609.3.peg.1203 and 469609.3.peg.1209 and 469609.3.peg.1213 and 469609.3.peg.1240 and 469609.3.peg.1298 and 469609.3.peg.1303 and 469609.3.peg.1353 and 469609.3.peg.1396 and 469609.3.peg.1497 and 469609.3.peg.1551 and 469609.3.peg.1617 and 469609.3.peg.1618 and 469609.3.peg.17 and 469609.3.peg.18 and 469609.3.peg.1902 and 469609.3.peg.518 and 469609.3.peg.594 and 469609.3.peg.620 and 469609.3.peg.907) or (469609.3.peg.1017 and 469609.3.peg.1101 and 469609.3.peg.1203 and 469609.3.peg.1209 and 469609.3.peg.1213 and 469609.3.peg.1240 and 469609.3.peg.1298 and 469609.3.peg.1353 and 469609.3.peg.1396 and 469609.3.peg.1497 and 469609.3.peg.1551 and 469609.3.peg.1617 and 469609.3.peg.1618 and 469609.3.peg.17 and 469609.3.peg.18 and 469609.3.peg.1867 and 469609.3.peg.1902 and 469609.3.peg.518 and 469609.3.peg.594 and 469609.3.peg.620 and 469609.3.peg.907)

3. Protein biosynthesis
   => Protein biosynthesis  (cytosol)
   Genes: 469609.3.peg.1025 and 469609.3.peg.1048 and 469609.3.peg.1086 and 469609.3.peg.1121 and 469609.3.peg.1163 and 469609.3.peg.1242 and 469609.3.peg.1254 and 469609.3.peg.1285 and 469609.3.peg.1346 and 469609.3.peg.1419 and 469609.3.peg.1488 and 469609.3.peg.1529 and 469609.3.peg.1632 and 469609.3.peg.1679 and 469609.3.peg.1813 and 469609.3.peg.187 and 469609.3.peg.1873 and 469609.3.peg.1901 and 469609.3.peg.1903 and 469609.3.peg.1932 and 469609.3.peg.1934 and 469609.3.peg.1935 and 469609.3.peg.1936 and 469609.3.peg.1940 and 469609.3.peg.1941 and 469609.3.peg.1942 and 469609.3.peg.1943 and 469609.3.peg.1944 and 469609.3.peg.1945 and 469609.3.peg.1946 and 469609.3.peg.1947 and 469609.3.peg.1948 and 469609.3.peg.1949 and 469609.3.peg.195 and 469609.3.peg.1950 and 469609.3.peg.1951 and 469609.3.peg.1952 and 469609.3.peg.1953 and 469609.3.peg.1954 and 469609.3.peg.1955 and 469609.3.peg.1956 and 469609.3.peg.1957 and 469609.3.peg.1958 and 469609.3.peg.1959 and 469609.3.peg.1960 and 469609.3.peg.1974 and 469609.3.peg.1980 and 469609.3.peg.2034 and 469609.3.peg.2036 and 469609.3.peg.2038 and 469609.3.peg.2041 and 469609.3.peg.2042 and 469609.3.peg.2065 and 469609.3.peg.2124 and 469609.3.peg.215 and 469609.3.peg.216 and 469609.3.peg.23 and 469609.3.peg.3 and 469609.3.peg.352 and 469609.3.peg.369 and 469609.3.peg.378 and 469609.3.peg.379 and 469609.3.peg.41 and 469609.3.peg.442 and 469609.3.peg.443 and 469609.3.peg.444 and 469609.3.peg.445 and 469609.3.peg.565 and 469609.3.peg.566 and 469609.3.peg.595 and 469609.3.peg.625 and 469609.3.peg.626 and 469609.3.peg.732 and 469609.3.peg.779 and 469609.3.peg.780 and 469609.3.peg.935 and 469609.3.peg.937 and 469609.3.peg.948 and 469609.3.peg.984 and 469609.3.peg.986

4. RNA transcription
   => RNA transcription  (cytosol)
   Genes: (469609.3.peg.1018 and 469609.3.peg.1021 and 469609.3.peg.1022 and 469609.3.peg.1239 and 469609.3.peg.1277 and 469609.3.peg.1612 and 469609.3.peg.190 and 469609.3.peg.1933 and 469609.3.peg.2121 and 469609.3.peg.2122 and 469609.3.peg.550 and 469609.3.peg.698) or (469609.3.peg.1018 and 469609.3.peg.1239 and 469609.3.peg.1277 and 469609.3.peg.1612 and 469609.3.peg.190 and 469609.3.peg.1933 and 469609.3.peg.2121 and 469609.3.peg.2122 and 469609.3.peg.550 and 469609.3.peg.635 and 469609.3.peg.637 and 469609.3.peg.698)

Boundary reactions, cytosol, leaves the system: Hydroquinone.

Boundary reactions, cytosol, both ways: 4,5-dihydroxy-2,3-pentanedione; Produced biomass.

Boundary reactions, extracellular space, both ways: acetate; acetaldehyde; Adenosylcobalamin; L-alanine; L-alanyl-L-aspartate; L-alanyl-L-glutamine; L-alanyl-L-glutamate; L-alanylglycine; L-alanyl-L-histidine; L-alanyl-L-leucine; L-alanyl-L-threonine; L-arabinose; Arbutin; L-argininium(1+); L-asparagine; L-aspartate(1-); Biotin; calcium(2+); Cob(I)alamin; Cob(II)alamin; Cadmium; L-cysteinylglycine; Chloride; carbon dioxide; Co2+; Cu2+; L-cysteine; Diacetyl; Dephospho-CoA; ethanol; Fe2+; Fe3+; Formate; D-Fructose; D-Galactose; glycolaldehyde; D-glucose; L-glutamine; L-glutamate(1-); Glycine; Glycyl-L-asparagine; Glycyl-L-aspartate; glycine betaine; Glycerol; Gly-Cys; Glycyl-L-glutamine; Glycyl-L-glutamate; Glycylleucine; Glycyl-L-methionine; Glycylphenylalanine; Glycylproline; Glycyl-L-tyrosine; proton; Water; Hg2+; L-histidine; L-isoleucine; potassium; (S)-lactate; Lactose; L-leucine; L-lysinium(1+); Maltose; Maltohexaose; maltotriose; D-Mannose; D-Methionine; L-methionine; L-methionyl-L-alanine; L-methionine-R-sulfoxide; L-Methionine Sulfoxide; magnesium; Mn2+; Nicotinate; Ammonium; NMN; O2; Ornithine; Lead; L-phenylalanine; hydrogenphosphate; (R)-Pantothenate; L-proline; Putrescine; Pyridoxal; Riboflavin; Salicin; D-glucitol; L-serine; sulfate; Spermidine; Sucrose; L-threonine; Trehalose; L-tyrosine; uracil; Urea; L-valine; Xanthine; Zinc.